One subsystem of Model Exported from COBRA Toolbox (emilpaulitz/PCM), a genome-scale metabolic model of an organism or community that the file does not name: 1231 reactions and 67 genes (part 35 of 46).

- 2 H2O, water [chloroplast] + 4 H+, proton [chloroplast] + 4 Photon [chloroplast] + 2 Plastoquinone-9 [chloroplast] + 0.0101535 prot_G00236 [chloroplast] + 0.00851752 prot_G00247 [chloroplast] + 0.0043989 prot_G00294 [chloroplast] + 0.00585607 prot_G00357 [chloroplast] + 0.00411388 prot_G00602 [chloroplast] + 0.00354605 prot_G00645 [chloroplast] + 0.00334461 prot_G00899 [chloroplast] + 0.0105954 prot_G00948 [chloroplast] + 0.00721216 prot_G00996 [chloroplast] + 0.0033811 prot_G01591 [chloroplast] + 0.0170967 prot_G01606 [chloroplast] + 0.0118793 prot_G01704 [chloroplast] + 0.0266649 prot_G01748 [chloroplast] + 0.0144323 prot_P56761 [chloroplast] + 0.00342562 prot_P56779 [chloroplast] + 0.00150243 prot_P56781 [chloroplast] + 0.0025454 prot_P56782 [chloroplast] + 0.00239724 prot_P56790 [chloroplast] + 0.00163125 prot_P60129 [chloroplast] + 0.00139477 prot_P61839 [chloroplast] + 0.00161446 prot_P62095 [chloroplast] + 0.00152104 prot_P62100 [chloroplast] + 0.00138054 prot_P62109 [chloroplast] + 0.00172321 prot_P62113 [chloroplast] -> O2, oxygen [chloroplast] + 4 H+, proton [thylakoidLumen] + 2 Plastoquinol-9 [chloroplast]. photosystem II (EC 1.10.3.9), encoded by ATSah_0_CG10040 and ATSah_0_CG10210 and ATSah_0_CG10990 and ATSah_0_CG11090 and ATSah_0_1G15510 and ATSah_0_1G42560 and ATSah_0_1G60130 and ATSah_0_1G70900 and ATSah_0_2G15380 and ATSah_0_2G30860 and ATSah_0_3G30240 and ATSah_0_3G46130 and ATSah_0_4G29200 and AtCg00070 and AtCg00080 and AtCg00220 and AtCg00270 and AtCg00300 and AtCg00550 and AtCg00560 and AtCg00570 and AtCg00580 and AtCg00690 and AtCg00700.
- 2 H2O, water [chloroplast] + 4 H+, proton [chloroplast] + 4 Photon [chloroplast] + 2 Plastoquinone-9 [chloroplast] + 0.0101535 prot_G00236 [chloroplast] + 0.00851752 prot_G00247 [chloroplast] + 0.0043989 prot_G00294 [chloroplast] + 0.00585607 prot_G00357 [chloroplast] + 0.00411388 prot_G00602 [chloroplast] + 0.00354605 prot_G00645 [chloroplast] + 0.00334461 prot_G00899 [chloroplast] + 0.0105954 prot_G00948 [chloroplast] + 0.00721216 prot_G00996 [chloroplast] + 0.0170967 prot_G01637 [chloroplast] + 0.0033811 prot_G01673 [chloroplast] + 0.0118793 prot_G01704 [chloroplast] + 0.0266649 prot_G01748 [chloroplast] + 0.0144323 prot_P56761 [chloroplast] + 0.00342562 prot_P56779 [chloroplast] + 0.00150243 prot_P56781 [chloroplast] + 0.0025454 prot_P56782 [chloroplast] + 0.00239724 prot_P56790 [chloroplast] + 0.00163125 prot_P60129 [chloroplast] + 0.00139477 prot_P61839 [chloroplast] + 0.00161446 prot_P62095 [chloroplast] + 0.00152104 prot_P62100 [chloroplast] + 0.00138054 prot_P62109 [chloroplast] + 0.00172321 prot_P62113 [chloroplast] -> O2, oxygen [chloroplast] + 4 H+, proton [thylakoidLumen] + 2 Plastoquinol-9 [chloroplast]. photosystem II (EC 1.10.3.9), encoded by ATSah_0_CG10040 and ATSah_0_CG10210 and ATSah_0_CG10980 and ATSah_0_CG11100 and ATSah_0_1G15510 and ATSah_0_1G42560 and ATSah_0_1G60130 and ATSah_0_1G70900 and ATSah_0_2G15380 and ATSah_0_2G30860 and ATSah_0_3G30240 and ATSah_0_3G46130 and ATSah_0_4G29200 and AtCg00070 and AtCg00080 and AtCg00220 and AtCg00270 and AtCg00300 and AtCg00550 and AtCg00560 and AtCg00570 and AtCg00580 and AtCg00690 and AtCg00700.
- 2 H2O, water [chloroplast] + 4 H+, proton [chloroplast] + 4 Photon [chloroplast] + 2 Plastoquinone-9 [chloroplast] + 0.0101535 prot_G00236 [chloroplast] + 0.00851752 prot_G00247 [chloroplast] + 0.0043989 prot_G00294 [chloroplast] + 0.00585607 prot_G00357 [chloroplast] + 0.00411388 prot_G00602 [chloroplast] + 0.00354605 prot_G00645 [chloroplast] + 0.00334461 prot_G00899 [chloroplast] + 0.0105954 prot_G00948 [chloroplast] + 0.00721216 prot_G00996 [chloroplast] + 0.0115563 prot_G01681 [chloroplast] + 0.0033811 prot_G01701 [chloroplast] + 0.0170967 prot_G01712 [chloroplast] + 0.0266649 prot_G01748 [chloroplast] + 0.0144323 prot_P56761 [chloroplast] + 0.00342562 prot_P56779 [chloroplast] + 0.00150243 prot_P56781 [chloroplast] + 0.0025454 prot_P56782 [chloroplast] + 0.00239724 prot_P56790 [chloroplast] + 0.00163125 prot_P60129 [chloroplast] + 0.00139477 prot_P61839 [chloroplast] + 0.00161446 prot_P62095 [chloroplast] + 0.00152104 prot_P62100 [chloroplast] + 0.00138054 prot_P62109 [chloroplast] + 0.00172321 prot_P62113 [chloroplast] -> O2, oxygen [chloroplast] + 4 H+, proton [thylakoidLumen] + 2 Plastoquinol-9 [chloroplast]. photosystem II (EC 1.10.3.9), encoded by ATSah_0_CG10210 and ATSah_0_CG10340 and ATSah_0_CG10880 and ATSah_0_CG10890 and ATSah_0_1G15510 and ATSah_0_1G42560 and ATSah_0_1G60130 and ATSah_0_1G70900 and ATSah_0_2G15380 and ATSah_0_2G30860 and ATSah_0_3G30240 and ATSah_0_3G46130 and ATSah_0_4G29200 and AtCg00070 and AtCg00080 and AtCg00220 and AtCg00270 and AtCg00300 and AtCg00550 and AtCg00560 and AtCg00570 and AtCg00580 and AtCg00690 and AtCg00700.
- 2 H2O, water [chloroplast] + 4 H+, proton [chloroplast] + 4 Photon [chloroplast] + 2 Plastoquinone-9 [chloroplast] + 0.0101535 prot_G00236 [chloroplast] + 0.00851752 prot_G00247 [chloroplast] + 0.0043989 prot_G00294 [chloroplast] + 0.00585607 prot_G00357 [chloroplast] + 0.00411388 prot_G00602 [chloroplast] + 0.00354605 prot_G00645 [chloroplast] + 0.00334461 prot_G00899 [chloroplast] + 0.0105954 prot_G00948 [chloroplast] + 0.00721216 prot_G00996 [chloroplast] + 0.0266649 prot_G01579 [chloroplast] + 0.0033811 prot_G01701 [chloroplast] + 0.0118793 prot_G01704 [chloroplast] + 0.0170967 prot_G01712 [chloroplast] + 0.0144323 prot_P56761 [chloroplast] + 0.00342562 prot_P56779 [chloroplast] + 0.00150243 prot_P56781 [chloroplast] + 0.0025454 prot_P56782 [chloroplast] + 0.00239724 prot_P56790 [chloroplast] + 0.00163125 prot_P60129 [chloroplast] + 0.00139477 prot_P61839 [chloroplast] + 0.00161446 prot_P62095 [chloroplast] + 0.00152104 prot_P62100 [chloroplast] + 0.00138054 prot_P62109 [chloroplast] + 0.00172321 prot_P62113 [chloroplast] -> O2, oxygen [chloroplast] + 4 H+, proton [thylakoidLumen] + 2 Plastoquinol-9 [chloroplast]. photosystem II (EC 1.10.3.9), encoded by ATSah_0_CG10040 and ATSah_0_CG10480 and ATSah_0_CG10880 and ATSah_0_CG10890 and ATSah_0_1G15510 and ATSah_0_1G42560 and ATSah_0_1G60130 and ATSah_0_1G70900 and ATSah_0_2G15380 and ATSah_0_2G30860 and ATSah_0_3G30240 and ATSah_0_3G46130 and ATSah_0_4G29200 and AtCg00070 and AtCg00080 and AtCg00220 and AtCg00270 and AtCg00300 and AtCg00550 and AtCg00560 and AtCg00570 and AtCg00580 and AtCg00690 and AtCg00700.
- 2 H2O, water [chloroplast] + 4 H+, proton [chloroplast] + 4 Photon [chloroplast] + 2 Plastoquinone-9 [chloroplast] + 0.0101535 prot_G00236 [chloroplast] + 0.00851752 prot_G00247 [chloroplast] + 0.0043989 prot_G00294 [chloroplast] + 0.00585607 prot_G00357 [chloroplast] + 0.00411388 prot_G00602 [chloroplast] + 0.00354605 prot_G00645 [chloroplast] + 0.00334461 prot_G00899 [chloroplast] + 0.0105954 prot_G00948 [chloroplast] + 0.00721216 prot_G00996 [chloroplast] + 0.0170967 prot_G01637 [chloroplast] + 0.0118793 prot_G01662 [chloroplast] + 0.0033811 prot_G01701 [chloroplast] + 0.0266649 prot_G01748 [chloroplast] + 0.0144323 prot_P56761 [chloroplast] + 0.00342562 prot_P56779 [chloroplast] + 0.00150243 prot_P56781 [chloroplast] + 0.0025454 prot_P56782 [chloroplast] + 0.00239724 prot_P56790 [chloroplast] + 0.00163125 prot_P60129 [chloroplast] + 0.00139477 prot_P61839 [chloroplast] + 0.00161446 prot_P62095 [chloroplast] + 0.00152104 prot_P62100 [chloroplast] + 0.00138054 prot_P62109 [chloroplast] + 0.00172321 prot_P62113 [chloroplast] -> O2, oxygen [chloroplast] + 4 H+, proton [thylakoidLumen] + 2 Plastoquinol-9 [chloroplast]. photosystem II (EC 1.10.3.9), encoded by ATSah_0_CG10150 and ATSah_0_CG10210 and ATSah_0_CG10890 and ATSah_0_CG10980 and ATSah_0_1G15510 and ATSah_0_1G42560 and ATSah_0_1G60130 and ATSah_0_1G70900 and ATSah_0_2G15380 and ATSah_0_2G30860 and ATSah_0_3G30240 and ATSah_0_3G46130 and ATSah_0_4G29200 and AtCg00070 and AtCg00080 and AtCg00220 and AtCg00270 and AtCg00300 and AtCg00550 and AtCg00560 and AtCg00570 and AtCg00580 and AtCg00690 and AtCg00700.
- 2 H2O, water [chloroplast] + 4 H+, proton [chloroplast] + 4 Photon [chloroplast] + 2 Plastoquinone-9 [chloroplast] + 0.0101535 prot_G00236 [chloroplast] + 0.00851752 prot_G00247 [chloroplast] + 0.0043989 prot_G00294 [chloroplast] + 0.00585607 prot_G00357 [chloroplast] + 0.00411388 prot_G00602 [chloroplast] + 0.00354605 prot_G00645 [chloroplast] + 0.00334461 prot_G00899 [chloroplast] + 0.0105954 prot_G00948 [chloroplast] + 0.00721216 prot_G00996 [chloroplast] + 0.0033811 prot_G01591 [chloroplast] + 0.0118793 prot_G01662 [chloroplast] + 0.0170967 prot_G01712 [chloroplast] + 0.0266649 prot_G01748 [chloroplast] + 0.0144323 prot_P56761 [chloroplast] + 0.00342562 prot_P56779 [chloroplast] + 0.00150243 prot_P56781 [chloroplast] + 0.0025454 prot_P56782 [chloroplast] + 0.00239724 prot_P56790 [chloroplast] + 0.00163125 prot_P60129 [chloroplast] + 0.00139477 prot_P61839 [chloroplast] + 0.00161446 prot_P62095 [chloroplast] + 0.00152104 prot_P62100 [chloroplast] + 0.00138054 prot_P62109 [chloroplast] + 0.00172321 prot_P62113 [chloroplast] -> O2, oxygen [chloroplast] + 4 H+, proton [thylakoidLumen] + 2 Plastoquinol-9 [chloroplast]. photosystem II (EC 1.10.3.9), encoded by ATSah_0_CG10150 and ATSah_0_CG10210 and ATSah_0_CG10880 and ATSah_0_CG10990 and ATSah_0_1G15510 and ATSah_0_1G42560 and ATSah_0_1G60130 and ATSah_0_1G70900 and ATSah_0_2G15380 and ATSah_0_2G30860 and ATSah_0_3G30240 and ATSah_0_3G46130 and ATSah_0_4G29200 and AtCg00070 and AtCg00080 and AtCg00220 and AtCg00270 and AtCg00300 and AtCg00550 and AtCg00560 and AtCg00570 and AtCg00580 and AtCg00690 and AtCg00700.
- 2 H2O, water [chloroplast] + 4 H+, proton [chloroplast] + 4 Photon [chloroplast] + 2 Plastoquinone-9 [chloroplast] + 0.0101535 prot_G00236 [chloroplast] + 0.00851752 prot_G00247 [chloroplast] + 0.0043989 prot_G00294 [chloroplast] + 0.00585607 prot_G00357 [chloroplast] + 0.00411388 prot_G00602 [chloroplast] + 0.00354605 prot_G00645 [chloroplast] + 0.00334461 prot_G00899 [chloroplast] + 0.0105954 prot_G00948 [chloroplast] + 0.00721216 prot_G00996 [chloroplast] + 0.0170967 prot_G01606 [chloroplast] + 0.0033811 prot_G01701 [chloroplast] + 0.0118793 prot_G01704 [chloroplast] + 0.0266649 prot_G01748 [chloroplast] + 0.0144323 prot_P56761 [chloroplast] + 0.00342562 prot_P56779 [chloroplast] + 0.00150243 prot_P56781 [chloroplast] + 0.0025454 prot_P56782 [chloroplast] + 0.00239724 prot_P56790 [chloroplast] + 0.00163125 prot_P60129 [chloroplast] + 0.00139477 prot_P61839 [chloroplast] + 0.00161446 prot_P62095 [chloroplast] + 0.00152104 prot_P62100 [chloroplast] + 0.00138054 prot_P62109 [chloroplast] + 0.00172321 prot_P62113 [chloroplast] -> O2, oxygen [chloroplast] + 4 H+, proton [thylakoidLumen] + 2 Plastoquinol-9 [chloroplast]. photosystem II (EC 1.10.3.9), encoded by ATSah_0_CG10040 and ATSah_0_CG10210 and ATSah_0_CG10890 and ATSah_0_CG11090 and ATSah_0_1G15510 and ATSah_0_1G42560 and ATSah_0_1G60130 and ATSah_0_1G70900 and ATSah_0_2G15380 and ATSah_0_2G30860 and ATSah_0_3G30240 and ATSah_0_3G46130 and ATSah_0_4G29200 and AtCg00070 and AtCg00080 and AtCg00220 and AtCg00270 and AtCg00300 and AtCg00550 and AtCg00560 and AtCg00570 and AtCg00580 and AtCg00690 and AtCg00700.
- 2 H2O, water [chloroplast] + 4 H+, proton [chloroplast] + 4 Photon [chloroplast] + 2 Plastoquinone-9 [chloroplast] + 0.0101535 prot_G00236 [chloroplast] + 0.00851752 prot_G00247 [chloroplast] + 0.0043989 prot_G00294 [chloroplast] + 0.00585607 prot_G00357 [chloroplast] + 0.00411388 prot_G00602 [chloroplast] + 0.00354605 prot_G00645 [chloroplast] + 0.00334461 prot_G00899 [chloroplast] + 0.0105954 prot_G00948 [chloroplast] + 0.00721216 prot_G00996 [chloroplast] + 0.0033811 prot_G01673 [chloroplast] + 0.0118793 prot_G01704 [chloroplast] + 0.0170967 prot_G01712 [chloroplast] + 0.0266649 prot_G01748 [chloroplast] + 0.0144323 prot_P56761 [chloroplast] + 0.00342562 prot_P56779 [chloroplast] + 0.00150243 prot_P56781 [chloroplast] + 0.0025454 prot_P56782 [chloroplast] + 0.00239724 prot_P56790 [chloroplast] + 0.00163125 prot_P60129 [chloroplast] + 0.00139477 prot_P61839 [chloroplast] + 0.00161446 prot_P62095 [chloroplast] + 0.00152104 prot_P62100 [chloroplast] + 0.00138054 prot_P62109 [chloroplast] + 0.00172321 prot_P62113 [chloroplast] -> O2, oxygen [chloroplast] + 4 H+, proton [thylakoidLumen] + 2 Plastoquinol-9 [chloroplast]. photosystem II (EC 1.10.3.9), encoded by ATSah_0_CG10040 and ATSah_0_CG10210 and ATSah_0_CG10880 and ATSah_0_CG11100 and ATSah_0_1G15510 and ATSah_0_1G42560 and ATSah_0_1G60130 and ATSah_0_1G70900 and ATSah_0_2G15380 and ATSah_0_2G30860 and ATSah_0_3G30240 and ATSah_0_3G46130 and ATSah_0_4G29200 and AtCg00070 and AtCg00080 and AtCg00220 and AtCg00270 and AtCg00300 and AtCg00550 and AtCg00560 and AtCg00570 and AtCg00580 and AtCg00690 and AtCg00700.
- 2 H2O, water [chloroplast] + 4 H+, proton [chloroplast] + 4 Photon [chloroplast] + 2 Plastoquinone-9 [chloroplast] + 0.0101535 prot_G00236 [chloroplast] + 0.00851752 prot_G00247 [chloroplast] + 0.0043989 prot_G00294 [chloroplast] + 0.00585607 prot_G00357 [chloroplast] + 0.00411388 prot_G00602 [chloroplast] + 0.00354605 prot_G00645 [chloroplast] + 0.00334461 prot_G00899 [chloroplast] + 0.00721216 prot_G00996 [chloroplast] + 0.0106338 prot_G01424 [chloroplast] + 0.0118793 prot_G01693 [chloroplast] + 0.0033811 prot_G01701 [chloroplast] + 0.0170967 prot_G01712 [chloroplast] + 0.0266649 prot_G01737 [chloroplast] + 0.0144323 prot_P56761 [chloroplast] + 0.00342562 prot_P56779 [chloroplast] + 0.00150243 prot_P56781 [chloroplast] + 0.0025454 prot_P56782 [chloroplast] + 0.00239724 prot_P56790 [chloroplast] + 0.00163125 prot_P60129 [chloroplast] + 0.00139477 prot_P61839 [chloroplast] + 0.00161446 prot_P62095 [chloroplast] + 0.00152104 prot_P62100 [chloroplast] + 0.00138054 prot_P62109 [chloroplast] + 0.00172321 prot_P62113 [chloroplast] -> O2, oxygen [chloroplast] + 4 H+, proton [thylakoidLumen] + 2 Plastoquinol-9 [chloroplast]. photosystem II (EC 1.10.3.9), encoded by ATSah_0_CG10660 and ATSah_0_CG10880 and ATSah_0_CG10890 and ATSah_0_CG11420 and ATSah_0_1G15510 and ATSah_0_1G42560 and ATSah_0_1G60130 and ATSah_0_1G70900 and ATSah_0_2G15380 and ATSah_0_2G30860 and ATSah_0_3G30240 and ATSah_0_4G29200 and ATSah_0_5G64760 and AtCg00070 and AtCg00080 and AtCg00220 and AtCg00270 and AtCg00300 and AtCg00550 and AtCg00560 and AtCg00570 and AtCg00580 and AtCg00690 and AtCg00700.
- 2 H2O, water [chloroplast] + 4 H+, proton [chloroplast] + 4 Photon [chloroplast] + 2 Plastoquinone-9 [chloroplast] + 0.0101535 prot_G00236 [chloroplast] + 0.00851752 prot_G00247 [chloroplast] + 0.0043989 prot_G00294 [chloroplast] + 0.00585607 prot_G00357 [chloroplast] + 0.00411388 prot_G00602 [chloroplast] + 0.00354605 prot_G00645 [chloroplast] + 0.00334461 prot_G00899 [chloroplast] + 0.0105954 prot_G00948 [chloroplast] + 0.00721216 prot_G00996 [chloroplast] + 0.0033811 prot_G01591 [chloroplast] + 0.0170967 prot_G01637 [chloroplast] + 0.0118793 prot_G01704 [chloroplast] + 0.0266649 prot_G01748 [chloroplast] + 0.0144323 prot_P56761 [chloroplast] + 0.00342562 prot_P56779 [chloroplast] + 0.00150243 prot_P56781 [chloroplast] + 0.0025454 prot_P56782 [chloroplast] + 0.00239724 prot_P56790 [chloroplast] + 0.00163125 prot_P60129 [chloroplast] + 0.00139477 prot_P61839 [chloroplast] + 0.00161446 prot_P62095 [chloroplast] + 0.00152104 prot_P62100 [chloroplast] + 0.00138054 prot_P62109 [chloroplast] + 0.00172321 prot_P62113 [chloroplast] -> O2, oxygen [chloroplast] + 4 H+, proton [thylakoidLumen] + 2 Plastoquinol-9 [chloroplast]. photosystem II (EC 1.10.3.9), encoded by ATSah_0_CG10040 and ATSah_0_CG10210 and ATSah_0_CG10980 and ATSah_0_CG10990 and ATSah_0_1G15510 and ATSah_0_1G42560 and ATSah_0_1G60130 and ATSah_0_1G70900 and ATSah_0_2G15380 and ATSah_0_2G30860 and ATSah_0_3G30240 and ATSah_0_3G46130 and ATSah_0_4G29200 and AtCg00070 and AtCg00080 and AtCg00220 and AtCg00270 and AtCg00300 and AtCg00550 and AtCg00560 and AtCg00570 and AtCg00580 and AtCg00690 and AtCg00700.
- 2 H2O, water [chloroplast] + 4 H+, proton [chloroplast] + 4 Photon [chloroplast] + 2 Plastoquinone-9 [chloroplast] + 0.0101535 prot_G00236 [chloroplast] + 0.00851752 prot_G00247 [chloroplast] + 0.0043989 prot_G00294 [chloroplast] + 0.00585607 prot_G00357 [chloroplast] + 0.00411388 prot_G00602 [chloroplast] + 0.00354605 prot_G00645 [chloroplast] + 0.00334461 prot_G00899 [chloroplast] + 0.0105954 prot_G00948 [chloroplast] + 0.00721216 prot_G00996 [chloroplast] + 0.0118793 prot_G01662 [chloroplast] + 0.0033811 prot_G01701 [chloroplast] + 0.0170967 prot_G01712 [chloroplast] + 0.0266649 prot_G01748 [chloroplast] + 0.0144323 prot_P56761 [chloroplast] + 0.00342562 prot_P56779 [chloroplast] + 0.00150243 prot_P56781 [chloroplast] + 0.0025454 prot_P56782 [chloroplast] + 0.00239724 prot_P56790 [chloroplast] + 0.00163125 prot_P60129 [chloroplast] + 0.00139477 prot_P61839 [chloroplast] + 0.00161446 prot_P62095 [chloroplast] + 0.00152104 prot_P62100 [chloroplast] + 0.00138054 prot_P62109 [chloroplast] + 0.00172321 prot_P62113 [chloroplast] -> O2, oxygen [chloroplast] + 4 H+, proton [thylakoidLumen] + 2 Plastoquinol-9 [chloroplast]. photosystem II (EC 1.10.3.9), encoded by ATSah_0_CG10150 and ATSah_0_CG10210 and ATSah_0_CG10880 and ATSah_0_CG10890 and ATSah_0_1G15510 and ATSah_0_1G42560 and ATSah_0_1G60130 and ATSah_0_1G70900 and ATSah_0_2G15380 and ATSah_0_2G30860 and ATSah_0_3G30240 and ATSah_0_3G46130 and ATSah_0_4G29200 and AtCg00070 and AtCg00080 and AtCg00220 and AtCg00270 and AtCg00300 and AtCg00550 and AtCg00560 and AtCg00570 and AtCg00580 and AtCg00690 and AtCg00700.
- 2 H2O, water [chloroplast] + 4 H+, proton [chloroplast] + 4 Photon [chloroplast] + 2 Plastoquinone-9 [chloroplast] + 0.0101535 prot_G00236 [chloroplast] + 0.00851752 prot_G00247 [chloroplast] + 0.0043989 prot_G00294 [chloroplast] + 0.00585607 prot_G00357 [chloroplast] + 0.00411388 prot_G00602 [chloroplast] + 0.00354605 prot_G00645 [chloroplast] + 0.00334461 prot_G00899 [chloroplast] + 0.0105954 prot_G00948 [chloroplast] + 0.00721216 prot_G00996 [chloroplast] + 0.0170967 prot_G01637 [chloroplast] + 0.0033811 prot_G01701 [chloroplast] + 0.0118793 prot_G01704 [chloroplast] + 0.0266649 prot_G01748 [chloroplast] + 0.0144323 prot_P56761 [chloroplast] + 0.00342562 prot_P56779 [chloroplast] + 0.00150243 prot_P56781 [chloroplast] + 0.0025454 prot_P56782 [chloroplast] + 0.00239724 prot_P56790 [chloroplast] + 0.00163125 prot_P60129 [chloroplast] + 0.00139477 prot_P61839 [chloroplast] + 0.00161446 prot_P62095 [chloroplast] + 0.00152104 prot_P62100 [chloroplast] + 0.00138054 prot_P62109 [chloroplast] + 0.00172321 prot_P62113 [chloroplast] -> O2, oxygen [chloroplast] + 4 H+, proton [thylakoidLumen] + 2 Plastoquinol-9 [chloroplast]. photosystem II (EC 1.10.3.9), encoded by ATSah_0_CG10040 and ATSah_0_CG10210 and ATSah_0_CG10890 and ATSah_0_CG10980 and ATSah_0_1G15510 and ATSah_0_1G42560 and ATSah_0_1G60130 and ATSah_0_1G70900 and ATSah_0_2G15380 and ATSah_0_2G30860 and ATSah_0_3G30240 and ATSah_0_3G46130 and ATSah_0_4G29200 and AtCg00070 and AtCg00080 and AtCg00220 and AtCg00270 and AtCg00300 and AtCg00550 and AtCg00560 and AtCg00570 and AtCg00580 and AtCg00690 and AtCg00700.
- 2 H2O, water [chloroplast] + 4 H+, proton [chloroplast] + 4 Photon [chloroplast] + 2 Plastoquinone-9 [chloroplast] + 0.0101535 prot_G00236 [chloroplast] + 0.00851752 prot_G00247 [chloroplast] + 0.0043989 prot_G00294 [chloroplast] + 0.00585607 prot_G00357 [chloroplast] + 0.00411388 prot_G00602 [chloroplast] + 0.00354605 prot_G00645 [chloroplast] + 0.00334461 prot_G00899 [chloroplast] + 0.0105954 prot_G00948 [chloroplast] + 0.00721216 prot_G00996 [chloroplast] + 0.0033811 prot_G01591 [chloroplast] + 0.0118793 prot_G01704 [chloroplast] + 0.0170967 prot_G01712 [chloroplast] + 0.0266649 prot_G01748 [chloroplast] + 0.0144323 prot_P56761 [chloroplast] + 0.00342562 prot_P56779 [chloroplast] + 0.00150243 prot_P56781 [chloroplast] + 0.0025454 prot_P56782 [chloroplast] + 0.00239724 prot_P56790 [chloroplast] + 0.00163125 prot_P60129 [chloroplast] + 0.00139477 prot_P61839 [chloroplast] + 0.00161446 prot_P62095 [chloroplast] + 0.00152104 prot_P62100 [chloroplast] + 0.00138054 prot_P62109 [chloroplast] + 0.00172321 prot_P62113 [chloroplast] -> O2, oxygen [chloroplast] + 4 H+, proton [thylakoidLumen] + 2 Plastoquinol-9 [chloroplast]. photosystem II (EC 1.10.3.9), encoded by ATSah_0_CG10040 and ATSah_0_CG10210 and ATSah_0_CG10880 and ATSah_0_CG10990 and ATSah_0_1G15510 and ATSah_0_1G42560 and ATSah_0_1G60130 and ATSah_0_1G70900 and ATSah_0_2G15380 and ATSah_0_2G30860 and ATSah_0_3G30240 and ATSah_0_3G46130 and ATSah_0_4G29200 and AtCg00070 and AtCg00080 and AtCg00220 and AtCg00270 and AtCg00300 and AtCg00550 and AtCg00560 and AtCg00570 and AtCg00580 and AtCg00690 and AtCg00700.
- 2 H2O, water [chloroplast] + 4 H+, proton [chloroplast] + 4 Photon [chloroplast] + 2 Plastoquinone-9 [chloroplast] + 0.0101535 prot_G00236 [chloroplast] + 0.00851752 prot_G00247 [chloroplast] + 0.0043989 prot_G00294 [chloroplast] + 0.00585607 prot_G00357 [chloroplast] + 0.00411388 prot_G00602 [chloroplast] + 0.00354605 prot_G00645 [chloroplast] + 0.00334461 prot_G00899 [chloroplast] + 0.0105954 prot_G00948 [chloroplast] + 0.00721216 prot_G00996 [chloroplast] + 0.0033811 prot_G01701 [chloroplast] + 0.0118793 prot_G01704 [chloroplast] + 0.0170967 prot_G01712 [chloroplast] + 0.0266649 prot_G01748 [chloroplast] + 0.0144323 prot_P56761 [chloroplast] + 0.00342562 prot_P56779 [chloroplast] + 0.00150243 prot_P56781 [chloroplast] + 0.0025454 prot_P56782 [chloroplast] + 0.00239724 prot_P56790 [chloroplast] + 0.00163125 prot_P60129 [chloroplast] + 0.00139477 prot_P61839 [chloroplast] + 0.00161446 prot_P62095 [chloroplast] + 0.00152104 prot_P62100 [chloroplast] + 0.00138054 prot_P62109 [chloroplast] + 0.00172321 prot_P62113 [chloroplast] -> O2, oxygen [chloroplast] + 4 H+, proton [thylakoidLumen] + 2 Plastoquinol-9 [chloroplast]. photosystem II (EC 1.10.3.9), encoded by ATSah_0_CG10040 and ATSah_0_CG10210 and ATSah_0_CG10880 and ATSah_0_CG10890 and ATSah_0_1G15510 and ATSah_0_1G42560 and ATSah_0_1G60130 and ATSah_0_1G70900 and ATSah_0_2G15380 and ATSah_0_2G30860 and ATSah_0_3G30240 and ATSah_0_3G46130 and ATSah_0_4G29200 and AtCg00070 and AtCg00080 and AtCg00220 and AtCg00270 and AtCg00300 and AtCg00550 and AtCg00560 and AtCg00570 and AtCg00580 and AtCg00690 and AtCg00700.
- 2 H2O, water [chloroplast] + 4 H+, proton [chloroplast] + 4 Photon [chloroplast] + 2 Plastoquinone-9 [chloroplast] + 0.0101535 prot_G00236 [chloroplast] + 0.00851752 prot_G00247 [chloroplast] + 0.0043989 prot_G00294 [chloroplast] + 0.00585607 prot_G00357 [chloroplast] + 0.00411388 prot_G00602 [chloroplast] + 0.00354605 prot_G00645 [chloroplast] + 0.00334461 prot_G00899 [chloroplast] + 0.0105954 prot_G00948 [chloroplast] + 0.00747528 prot_G01087 [chloroplast] + 0.0170967 prot_G01606 [chloroplast] + 0.0033811 prot_G01673 [chloroplast] + 0.0118793 prot_G01719 [chloroplast] + 0.0266649 prot_G01737 [chloroplast] + 0.0144323 prot_P56761 [chloroplast] + 0.00342562 prot_P56779 [chloroplast] + 0.00150243 prot_P56781 [chloroplast] + 0.0025454 prot_P56782 [chloroplast] + 0.00239724 prot_P56790 [chloroplast] + 0.00163125 prot_P60129 [chloroplast] + 0.00139477 prot_P61839 [chloroplast] + 0.00161446 prot_P62095 [chloroplast] + 0.00152104 prot_P62100 [chloroplast] + 0.00138054 prot_P62109 [chloroplast] + 0.00172321 prot_P62113 [chloroplast] -> O2, oxygen [chloroplast] + 4 H+, proton [thylakoidLumen] + 2 Plastoquinol-9 [chloroplast]. photosystem II (EC 1.10.3.9), encoded by ATSah_0_CG10660 and ATSah_0_CG11090 and ATSah_0_CG11100 and ATSah_0_CG11620 and ATSah_0_1G15510 and ATSah_0_1G42560 and ATSah_0_1G60130 and ATSah_0_1G70900 and ATSah_0_2G15380 and ATSah_0_2G30860 and ATSah_0_3G30240 and ATSah_0_3G46130 and ATSah_0_4G14820 and AtCg00070 and AtCg00080 and AtCg00220 and AtCg00270 and AtCg00300 and AtCg00550 and AtCg00560 and AtCg00570 and AtCg00580 and AtCg00690 and AtCg00700.
- 2 H2O, water [chloroplast] + 4 H+, proton [chloroplast] + 4 Photon [chloroplast] + 2 Plastoquinone-9 [chloroplast] + 0.0101535 prot_G00236 [chloroplast] + 0.00851752 prot_G00247 [chloroplast] + 0.0043989 prot_G00294 [chloroplast] + 0.00585607 prot_G00357 [chloroplast] + 0.00411388 prot_G00602 [chloroplast] + 0.00354605 prot_G00645 [chloroplast] + 0.00334461 prot_G00899 [chloroplast] + 0.0105954 prot_G00948 [chloroplast] + 0.00747528 prot_G01087 [chloroplast] + 0.0170967 prot_G01606 [chloroplast] + 0.0033811 prot_G01673 [chloroplast] + 0.0118793 prot_G01719 [chloroplast] + 0.0266649 prot_G01722 [chloroplast] + 0.0144323 prot_P56761 [chloroplast] + 0.00342562 prot_P56779 [chloroplast] + 0.00150243 prot_P56781 [chloroplast] + 0.0025454 prot_P56782 [chloroplast] + 0.00239724 prot_P56790 [chloroplast] + 0.00163125 prot_P60129 [chloroplast] + 0.00139477 prot_P61839 [chloroplast] + 0.00161446 prot_P62095 [chloroplast] + 0.00152104 prot_P62100 [chloroplast] + 0.00138054 prot_P62109 [chloroplast] + 0.00172321 prot_P62113 [chloroplast] -> O2, oxygen [chloroplast] + 4 H+, proton [thylakoidLumen] + 2 Plastoquinol-9 [chloroplast]. photosystem II (EC 1.10.3.9), encoded by ATSah_0_CG10620 and ATSah_0_CG11090 and ATSah_0_CG11100 and ATSah_0_CG11620 and ATSah_0_1G15510 and ATSah_0_1G42560 and ATSah_0_1G60130 and ATSah_0_1G70900 and ATSah_0_2G15380 and ATSah_0_2G30860 and ATSah_0_3G30240 and ATSah_0_3G46130 and ATSah_0_4G14820 and AtCg00070 and AtCg00080 and AtCg00220 and AtCg00270 and AtCg00300 and AtCg00550 and AtCg00560 and AtCg00570 and AtCg00580 and AtCg00690 and AtCg00700.
- 2 H2O, water [chloroplast] + 4 H+, proton [chloroplast] + 4 Photon [chloroplast] + 2 Plastoquinone-9 [chloroplast] + 0.0101535 prot_G00236 [chloroplast] + 0.00851752 prot_G00247 [chloroplast] + 0.0043989 prot_G00294 [chloroplast] + 0.00585607 prot_G00357 [chloroplast] + 0.00411388 prot_G00602 [chloroplast] + 0.00354605 prot_G00645 [chloroplast] + 0.00334461 prot_G00899 [chloroplast] + 0.0105954 prot_G00948 [chloroplast] + 0.00747528 prot_G01087 [chloroplast] + 0.0170967 prot_G01606 [chloroplast] + 0.0266649 prot_G01623 [chloroplast] + 0.0033811 prot_G01673 [chloroplast] + 0.0118793 prot_G01719 [chloroplast] + 0.0144323 prot_P56761 [chloroplast] + 0.00342562 prot_P56779 [chloroplast] + 0.00150243 prot_P56781 [chloroplast] + 0.0025454 prot_P56782 [chloroplast] + 0.00239724 prot_P56790 [chloroplast] + 0.00163125 prot_P60129 [chloroplast] + 0.00139477 prot_P61839 [chloroplast] + 0.00161446 prot_P62095 [chloroplast] + 0.00152104 prot_P62100 [chloroplast] + 0.00138054 prot_P62109 [chloroplast] + 0.00172321 prot_P62113 [chloroplast] -> O2, oxygen [chloroplast] + 4 H+, proton [thylakoidLumen] + 2 Plastoquinol-9 [chloroplast]. photosystem II (EC 1.10.3.9), encoded by ATSah_0_CG10560 and ATSah_0_CG11090 and ATSah_0_CG11100 and ATSah_0_CG11620 and ATSah_0_1G15510 and ATSah_0_1G42560 and ATSah_0_1G60130 and ATSah_0_1G70900 and ATSah_0_2G15380 and ATSah_0_2G30860 and ATSah_0_3G30240 and ATSah_0_3G46130 and ATSah_0_4G14820 and AtCg00070 and AtCg00080 and AtCg00220 and AtCg00270 and AtCg00300 and AtCg00550 and AtCg00560 and AtCg00570 and AtCg00580 and AtCg00690 and AtCg00700.
- 2 H2O, water [chloroplast] + 4 H+, proton [chloroplast] + 4 Photon [chloroplast] + 2 Plastoquinone-9 [chloroplast] + 0.0101535 prot_G00236 [chloroplast] + 0.00851752 prot_G00247 [chloroplast] + 0.0043989 prot_G00294 [chloroplast] + 0.00585607 prot_G00357 [chloroplast] + 0.00411388 prot_G00602 [chloroplast] + 0.00354605 prot_G00645 [chloroplast] + 0.00334461 prot_G00899 [chloroplast] + 0.0105954 prot_G00948 [chloroplast] + 0.00747528 prot_G01087 [chloroplast] + 0.0033811 prot_G01591 [chloroplast] + 0.0170967 prot_G01606 [chloroplast] + 0.0118793 prot_G01719 [chloroplast] + 0.0266649 prot_G01737 [chloroplast] + 0.0144323 prot_P56761 [chloroplast] + 0.00342562 prot_P56779 [chloroplast] + 0.00150243 prot_P56781 [chloroplast] + 0.0025454 prot_P56782 [chloroplast] + 0.00239724 prot_P56790 [chloroplast] + 0.00163125 prot_P60129 [chloroplast] + 0.00139477 prot_P61839 [chloroplast] + 0.00161446 prot_P62095 [chloroplast] + 0.00152104 prot_P62100 [chloroplast] + 0.00138054 prot_P62109 [chloroplast] + 0.00172321 prot_P62113 [chloroplast] -> O2, oxygen [chloroplast] + 4 H+, proton [thylakoidLumen] + 2 Plastoquinol-9 [chloroplast]. photosystem II (EC 1.10.3.9), encoded by ATSah_0_CG10660 and ATSah_0_CG10990 and ATSah_0_CG11090 and ATSah_0_CG11620 and ATSah_0_1G15510 and ATSah_0_1G42560 and ATSah_0_1G60130 and ATSah_0_1G70900 and ATSah_0_2G15380 and ATSah_0_2G30860 and ATSah_0_3G30240 and ATSah_0_3G46130 and ATSah_0_4G14820 and AtCg00070 and AtCg00080 and AtCg00220 and AtCg00270 and AtCg00300 and AtCg00550 and AtCg00560 and AtCg00570 and AtCg00580 and AtCg00690 and AtCg00700.
- 2 H2O, water [chloroplast] + 4 H+, proton [chloroplast] + 4 Photon [chloroplast] + 2 Plastoquinone-9 [chloroplast] + 0.0101535 prot_G00236 [chloroplast] + 0.00851752 prot_G00247 [chloroplast] + 0.0043989 prot_G00294 [chloroplast] + 0.00585607 prot_G00357 [chloroplast] + 0.00411388 prot_G00602 [chloroplast] + 0.00354605 prot_G00645 [chloroplast] + 0.00334461 prot_G00899 [chloroplast] + 0.0105954 prot_G00948 [chloroplast] + 0.00747528 prot_G01087 [chloroplast] + 0.0170967 prot_G01637 [chloroplast] + 0.0033811 prot_G01673 [chloroplast] + 0.0118793 prot_G01719 [chloroplast] + 0.0266649 prot_G01737 [chloroplast] + 0.0144323 prot_P56761 [chloroplast] + 0.00342562 prot_P56779 [chloroplast] + 0.00150243 prot_P56781 [chloroplast] + 0.0025454 prot_P56782 [chloroplast] + 0.00239724 prot_P56790 [chloroplast] + 0.00163125 prot_P60129 [chloroplast] + 0.00139477 prot_P61839 [chloroplast] + 0.00161446 prot_P62095 [chloroplast] + 0.00152104 prot_P62100 [chloroplast] + 0.00138054 prot_P62109 [chloroplast] + 0.00172321 prot_P62113 [chloroplast] -> O2, oxygen [chloroplast] + 4 H+, proton [thylakoidLumen] + 2 Plastoquinol-9 [chloroplast]. photosystem II (EC 1.10.3.9), encoded by ATSah_0_CG10660 and ATSah_0_CG10980 and ATSah_0_CG11100 and ATSah_0_CG11620 and ATSah_0_1G15510 and ATSah_0_1G42560 and ATSah_0_1G60130 and ATSah_0_1G70900 and ATSah_0_2G15380 and ATSah_0_2G30860 and ATSah_0_3G30240 and ATSah_0_3G46130 and ATSah_0_4G14820 and AtCg00070 and AtCg00080 and AtCg00220 and AtCg00270 and AtCg00300 and AtCg00550 and AtCg00560 and AtCg00570 and AtCg00580 and AtCg00690 and AtCg00700.
- 2 H2O, water [chloroplast] + 4 H+, proton [chloroplast] + 4 Photon [chloroplast] + 2 Plastoquinone-9 [chloroplast] + 0.0101535 prot_G00236 [chloroplast] + 0.00851752 prot_G00247 [chloroplast] + 0.0043989 prot_G00294 [chloroplast] + 0.00585607 prot_G00357 [chloroplast] + 0.00411388 prot_G00602 [chloroplast] + 0.00354605 prot_G00645 [chloroplast] + 0.00334461 prot_G00899 [chloroplast] + 0.00721216 prot_G00996 [chloroplast] + 0.0106338 prot_G01424 [chloroplast] + 0.0266649 prot_G01623 [chloroplast] + 0.0170967 prot_G01637 [chloroplast] + 0.0118793 prot_G01693 [chloroplast] + 0.0033811 prot_G01701 [chloroplast] + 0.0144323 prot_P56761 [chloroplast] + 0.00342562 prot_P56779 [chloroplast] + 0.00150243 prot_P56781 [chloroplast] + 0.0025454 prot_P56782 [chloroplast] + 0.00239724 prot_P56790 [chloroplast] + 0.00163125 prot_P60129 [chloroplast] + 0.00139477 prot_P61839 [chloroplast] + 0.00161446 prot_P62095 [chloroplast] + 0.00152104 prot_P62100 [chloroplast] + 0.00138054 prot_P62109 [chloroplast] + 0.00172321 prot_P62113 [chloroplast] -> O2, oxygen [chloroplast] + 4 H+, proton [thylakoidLumen] + 2 Plastoquinol-9 [chloroplast]. photosystem II (EC 1.10.3.9), encoded by ATSah_0_CG10560 and ATSah_0_CG10890 and ATSah_0_CG10980 and ATSah_0_CG11420 and ATSah_0_1G15510 and ATSah_0_1G42560 and ATSah_0_1G60130 and ATSah_0_1G70900 and ATSah_0_2G15380 and ATSah_0_2G30860 and ATSah_0_3G30240 and ATSah_0_4G29200 and ATSah_0_5G64760 and AtCg00070 and AtCg00080 and AtCg00220 and AtCg00270 and AtCg00300 and AtCg00550 and AtCg00560 and AtCg00570 and AtCg00580 and AtCg00690 and AtCg00700.
- 2 H2O, water [chloroplast] + 4 H+, proton [chloroplast] + 4 Photon [chloroplast] + 2 Plastoquinone-9 [chloroplast] + 0.0101535 prot_G00236 [chloroplast] + 0.00851752 prot_G00247 [chloroplast] + 0.0043989 prot_G00294 [chloroplast] + 0.00585607 prot_G00357 [chloroplast] + 0.00411388 prot_G00602 [chloroplast] + 0.00354605 prot_G00645 [chloroplast] + 0.00334461 prot_G00899 [chloroplast] + 0.0105954 prot_G00948 [chloroplast] + 0.00747528 prot_G01087 [chloroplast] + 0.0033811 prot_G01591 [chloroplast] + 0.0170967 prot_G01606 [chloroplast] + 0.0118793 prot_G01719 [chloroplast] + 0.0266649 prot_G01722 [chloroplast] + 0.0144323 prot_P56761 [chloroplast] + 0.00342562 prot_P56779 [chloroplast] + 0.00150243 prot_P56781 [chloroplast] + 0.0025454 prot_P56782 [chloroplast] + 0.00239724 prot_P56790 [chloroplast] + 0.00163125 prot_P60129 [chloroplast] + 0.00139477 prot_P61839 [chloroplast] + 0.00161446 prot_P62095 [chloroplast] + 0.00152104 prot_P62100 [chloroplast] + 0.00138054 prot_P62109 [chloroplast] + 0.00172321 prot_P62113 [chloroplast] -> O2, oxygen [chloroplast] + 4 H+, proton [thylakoidLumen] + 2 Plastoquinol-9 [chloroplast]. photosystem II (EC 1.10.3.9), encoded by ATSah_0_CG10620 and ATSah_0_CG10990 and ATSah_0_CG11090 and ATSah_0_CG11620 and ATSah_0_1G15510 and ATSah_0_1G42560 and ATSah_0_1G60130 and ATSah_0_1G70900 and ATSah_0_2G15380 and ATSah_0_2G30860 and ATSah_0_3G30240 and ATSah_0_3G46130 and ATSah_0_4G14820 and AtCg00070 and AtCg00080 and AtCg00220 and AtCg00270 and AtCg00300 and AtCg00550 and AtCg00560 and AtCg00570 and AtCg00580 and AtCg00690 and AtCg00700.
- 2 H2O, water [chloroplast] + 4 H+, proton [chloroplast] + 4 Photon [chloroplast] + 2 Plastoquinone-9 [chloroplast] + 0.0101535 prot_G00236 [chloroplast] + 0.00851752 prot_G00247 [chloroplast] + 0.0043989 prot_G00294 [chloroplast] + 0.00585607 prot_G00357 [chloroplast] + 0.00411388 prot_G00602 [chloroplast] + 0.00354605 prot_G00645 [chloroplast] + 0.00334461 prot_G00899 [chloroplast] + 0.0105954 prot_G00948 [chloroplast] + 0.00747528 prot_G01087 [chloroplast] + 0.0170967 prot_G01637 [chloroplast] + 0.0033811 prot_G01673 [chloroplast] + 0.0118793 prot_G01719 [chloroplast] + 0.0266649 prot_G01722 [chloroplast] + 0.0144323 prot_P56761 [chloroplast] + 0.00342562 prot_P56779 [chloroplast] + 0.00150243 prot_P56781 [chloroplast] + 0.0025454 prot_P56782 [chloroplast] + 0.00239724 prot_P56790 [chloroplast] + 0.00163125 prot_P60129 [chloroplast] + 0.00139477 prot_P61839 [chloroplast] + 0.00161446 prot_P62095 [chloroplast] + 0.00152104 prot_P62100 [chloroplast] + 0.00138054 prot_P62109 [chloroplast] + 0.00172321 prot_P62113 [chloroplast] -> O2, oxygen [chloroplast] + 4 H+, proton [thylakoidLumen] + 2 Plastoquinol-9 [chloroplast]. photosystem II (EC 1.10.3.9), encoded by ATSah_0_CG10620 and ATSah_0_CG10980 and ATSah_0_CG11100 and ATSah_0_CG11620 and ATSah_0_1G15510 and ATSah_0_1G42560 and ATSah_0_1G60130 and ATSah_0_1G70900 and ATSah_0_2G15380 and ATSah_0_2G30860 and ATSah_0_3G30240 and ATSah_0_3G46130 and ATSah_0_4G14820 and AtCg00070 and AtCg00080 and AtCg00220 and AtCg00270 and AtCg00300 and AtCg00550 and AtCg00560 and AtCg00570 and AtCg00580 and AtCg00690 and AtCg00700.
- 2 H2O, water [chloroplast] + 4 H+, proton [chloroplast] + 4 Photon [chloroplast] + 2 Plastoquinone-9 [chloroplast] + 0.0101535 prot_G00236 [chloroplast] + 0.00851752 prot_G00247 [chloroplast] + 0.0043989 prot_G00294 [chloroplast] + 0.00585607 prot_G00357 [chloroplast] + 0.00411388 prot_G00602 [chloroplast] + 0.00354605 prot_G00645 [chloroplast] + 0.00334461 prot_G00899 [chloroplast] + 0.0105954 prot_G00948 [chloroplast] + 0.00747528 prot_G01087 [chloroplast] + 0.0266649 prot_G01579 [chloroplast] + 0.0170967 prot_G01606 [chloroplast] + 0.0033811 prot_G01673 [chloroplast] + 0.0118793 prot_G01719 [chloroplast] + 0.0144323 prot_P56761 [chloroplast] + 0.00342562 prot_P56779 [chloroplast] + 0.00150243 prot_P56781 [chloroplast] + 0.0025454 prot_P56782 [chloroplast] + 0.00239724 prot_P56790 [chloroplast] + 0.00163125 prot_P60129 [chloroplast] + 0.00139477 prot_P61839 [chloroplast] + 0.00161446 prot_P62095 [chloroplast] + 0.00152104 prot_P62100 [chloroplast] + 0.00138054 prot_P62109 [chloroplast] + 0.00172321 prot_P62113 [chloroplast] -> O2, oxygen [chloroplast] + 4 H+, proton [thylakoidLumen] + 2 Plastoquinol-9 [chloroplast]. photosystem II (EC 1.10.3.9), encoded by ATSah_0_CG10480 and ATSah_0_CG11090 and ATSah_0_CG11100 and ATSah_0_CG11620 and ATSah_0_1G15510 and ATSah_0_1G42560 and ATSah_0_1G60130 and ATSah_0_1G70900 and ATSah_0_2G15380 and ATSah_0_2G30860 and ATSah_0_3G30240 and ATSah_0_3G46130 and ATSah_0_4G14820 and AtCg00070 and AtCg00080 and AtCg00220 and AtCg00270 and AtCg00300 and AtCg00550 and AtCg00560 and AtCg00570 and AtCg00580 and AtCg00690 and AtCg00700.

Subsystem: Water-water cycle